Pathway: Bacterial secretion system - Halomonas sp. SS10-MC5
KEGG pathway hcam03070
Organism: Halomonas sp. SS10-MC5 (Prokaryotes > Bacteria > other Gammaproteobacteria > Halomonas)
Derived from the reference map by orthology, which does not show that the pathway is active here.
Class: Environmental Information Processing > Membrane transport

Gram-negative bacteria secrete a wide range of proteins whose functions include biogenesis of organelles, such as pilli and flagella, nutrient acquisition, virulence, and efflux of drugs and other toxins. Six distinct secretion systems have been shown to mediate protein export through the inner and outer membranes of Gram-negative bacteria. These pathways are highly conserved throughout the Gram-negative bacterial species. In Gram-positive bacteria, secreted proteins are commonly translocated across the single membrane by the Sec pathway or the two-arginine (Tat) pathway.

Genes
I4484_15510: TolC family outer membrane protein [K12340]
sctJ (I4484_04085): type III secretion inner membrane ring lipoprotein SctJ [K03222]
sctR (I4484_04115): type III secretion system export apparatus subunit SctR [K03226]
sctT (I4484_04125): type III secretion system export apparatus subunit SctT [K03228]
I4484_04130: EscU/YscU/HrcU family type III secretion system export apparatus switch protein [K03229]
sctV (I4484_04050): type III secretion system export apparatus subunit SctV [K03230]
I4484_04100: FliI/YscN family ATPase [K03224; EC 7.4.2.8]
sctQ (I4484_04110): type III secretion system cytoplasmic ring protein SctQ [K03225]
sctL (I4484_04095): type III secretion system stator protein SctL [K03223]
secD (I4484_17640): protein translocase subunit SecD [K03072]
secF (I4484_17645): protein translocase subunit SecF [K03074]
secE (I4484_18430): preprotein translocase subunit SecE [K03073]
secG (I4484_19635): preprotein translocase subunit SecG [K03075]
secY (I4484_18265): preprotein translocase subunit SecY [K03076]
yajC (I4484_17635): preprotein translocase subunit YajC [K03210]
yidC (I4484_20780): membrane protein insertase YidC [K03217]
secA (I4484_08100): preprotein translocase subunit SecA [K03070; EC 7.4.2.8]
ftsY (I4484_02425): signal recognition particle-docking protein FtsY [K03110]
secB (I4484_00155): protein-export chaperone SecB [K03071]
ffh (I4484_02295): signal recognition particle protein [K03106; EC 3.6.5.4]
tatA (I4484_02735): Sec-independent protein translocase subunit TatA [K03116]
tatB (I4484_02730): twin-arginine translocase subunit TatB [K03117]
tatC (I4484_02725): twin-arginine translocase subunit TatC [K03118]
tssI (I4484_09090): type VI secretion system tip protein VgrG [K11904]
tssI (I4484_12010): type VI secretion system tip protein VgrG [K11904]
I4484_00670: type VI secretion system tip protein VgrG [K11904]
I4484_01520: Hcp family type VI secretion system effector [K11903]
tssJ (I4484_00620): type VI secretion system lipoprotein TssJ [K11906]
tssM (I4484_00655): type VI secretion system membrane subunit TssM [K11891]
I4484_00630: DotU family type IV/VI secretion system protein [K11892]
tssH (I4484_00635): type VI secretion system ATPase TssH [K11907]
